One subsystem of blankName (saracardoso/Metabolic_Models), a genome-scale metabolic model of Homo sapiens: 4034 reactions and 586 genes (part 7 of 22).

- cysteine [cytosol] + glycine [extracellular] + Na+ [extracellular] => cysteine [extracellular] + glycine [cytosol] + Na+ [cytosol]. MAR05594, encoded by SLC7A6 or SLC7A5. PMID 14770309, 14770310. MetaNetX MNXR105621. Closed in the default model.
- cysteine [extracellular] + Na+ [extracellular] + valine [cytosol] => cysteine [cytosol] + Na+ [cytosol] + valine [extracellular]. MAR05718, encoded by SLC7A6. PMID 14770309, 14770310. MetaNetX MNXR105726. Closed in the default model.
- cysteine [cytosol] + Na+ [extracellular] + serine [extracellular] => cysteine [extracellular] + Na+ [cytosol] + serine [cytosol]. MAR05639, encoded by SLC7A6 or SLC1A5 or SLC1A4. PMID 14770309, 14770310. MetaNetX MNXR104334. Closed in the default model.
- cysteine [extracellular] + Na+ [extracellular] + threonine [cytosol] => cysteine [cytosol] + Na+ [cytosol] + threonine [extracellular]. MAR05719, encoded by SLC7A6 or SLC1A5 or SLC1A4 or SLC7A11. PMID 14770309, 14770310. MetaNetX MNXR97015. Closed in the default model.
- cysteine [cytosol] + methionine [extracellular] + Na+ [extracellular] => cysteine [extracellular] + methionine [cytosol] + Na+ [cytosol]. MAR05654, encoded by SLC7A6 or SLC7A5. PMID 14770309, 14770310. MetaNetX MNXR105666. Closed in the default model.
- cysteine [extracellular] + homoserine [cytosol] + Na+ [extracellular] => cysteine [cytosol] + homoserine [extracellular] + Na+ [cytosol]. MAR05720, encoded by SLC7A6. PMID 14770309, 14770310. MetaNetX MNXR105727. Closed in the default model.
- cysteine [cytosol] + Na+ [extracellular] + tryptophan [extracellular] => cysteine [extracellular] + Na+ [cytosol] + tryptophan [cytosol]. MAR05669, encoded by SLC7A6 or SLC7A5. PMID 14770309, 14770310. MetaNetX MNXR105681. Closed in the default model.
- cysteine [extracellular] + isoleucine [cytosol] + Na+ [extracellular] => cysteine [cytosol] + isoleucine [extracellular] + Na+ [cytosol]. MAR05721, encoded by SLC7A6. PMID 14770309, 14770310. MetaNetX MNXR105728. Closed in the default model.
- cysteine [cytosol] + Na+ [extracellular] + phenylalanine [extracellular] => cysteine [extracellular] + Na+ [cytosol] + phenylalanine [cytosol]. MAR05684, encoded by SLC7A6. PMID 14770309, 14770310. MetaNetX MNXR105696. Closed in the default model.
- cysteine [extracellular] + lysine [cytosol] + Na+ [extracellular] => cysteine [cytosol] + lysine [extracellular] + Na+ [cytosol]. MAR05867, encoded by SLC7A6. PMID 14770309, 14770310. MetaNetX MNXR105863. Closed in the default model.
- cysteine [cytosol] + Na+ [extracellular] + tyrosine [extracellular] => cysteine [extracellular] + Na+ [cytosol] + tyrosine [cytosol]. MAR05699, encoded by SLC7A6. PMID 14770309, 14770310. MetaNetX MNXR105711. Closed in the default model.
- cysteine [extracellular] + Na+ [extracellular] + ornithine [cytosol] => cysteine [cytosol] + Na+ [cytosol] + ornithine [extracellular]. MAR05869, encoded by SLC7A6. PMID 14770309, 14770310. MetaNetX MNXR105865. Closed in the default model.
- cysteine [cytosol] + leucine [extracellular] + Na+ [extracellular] => cysteine [extracellular] + leucine [cytosol] + Na+ [cytosol]. MAR05730, encoded by SLC7A6. PMID 14770309, 14770310. MetaNetX MNXR105737. Closed in the default model.
- cysteine [extracellular] + histidine [cytosol] + Na+ [extracellular] => cysteine [cytosol] + histidine [extracellular] + Na+ [cytosol]. MAR05870, encoded by SLC7A6. PMID 14770309, 14770310. MetaNetX MNXR105866. Closed in the default model.
- cysteine [cytosol] + Na+ [extracellular] + proline [extracellular] => cysteine [extracellular] + Na+ [cytosol] + proline [cytosol]. MAR05745, encoded by SLC7A6. PMID 14770309, 14770310. MetaNetX MNXR105752. Closed in the default model.
- cysteine [extracellular] + Na+ [extracellular] => cysteine [cytosol] + Na+ [cytosol]. MAR06377, encoded by SLC6A15 or SLC1A5 or SLC1A4 or SLC38A4 or SLC6A19 or SLC6A14. PMID 12845534, 10823827, 11452978, 15632147. MetaNetX MNXR97028. Closed in the default model.
- cysteine [cytosol] + Na+ [extracellular] + valine [extracellular] => cysteine [extracellular] + Na+ [cytosol] + valine [cytosol]. MAR05775, encoded by SLC7A6. PMID 14770309, 14770310. MetaNetX MNXR105777. Closed in the default model.
- chloride [extracellular] + cysteine [extracellular] + 2 Na+ [extracellular] => chloride [cytosol] + cysteine [cytosol] + 2 Na+ [cytosol]. MAR09599, encoded by SLC6A9 or SLC6A14. Closed in the default model.
- cysteine [cytosol] + Na+ [extracellular] + threonine [extracellular] => cysteine [extracellular] + Na+ [cytosol] + threonine [cytosol]. MAR05790, encoded by SLC7A6 or SLC1A5 or SLC1A4. PMID 14770309, 14770310. MetaNetX MNXR104838. Closed in the default model.
- cysteine [extracellular] + H+ [cytosol] + Na+ [extracellular] => cysteine [cytosol] + H+ [extracellular] + Na+ [cytosol]. Transport of L-Cysteine with Symport of Sodium And Antiport of Proton by Snat5 Transporter, encoded by SLC38A5. PMID 12845534, 4652039, 18195088. MetaNetX MNXR97010. Closed in the default model.
- cysteine [cytosol] + homoserine [extracellular] + Na+ [extracellular] => cysteine [extracellular] + homoserine [cytosol] + Na+ [cytosol]. MAR05805, encoded by SLC7A6. PMID 14770309, 14770310. MetaNetX MNXR105802.
- chloride [extracellular] + cysteine [extracellular] + Na+ [extracellular] => chloride [cytosol] + cysteine [cytosol] + Na+ [cytosol]. Cysteine Transport by B0At3, encoded by CLTRN and SLC6A18. Closed in the default model.
- cysteine [cytosol] + isoleucine [extracellular] + Na+ [extracellular] => cysteine [extracellular] + isoleucine [cytosol] + Na+ [cytosol]. MAR05820, encoded by SLC7A6. PMID 14770309, 14770310. MetaNetX MNXR105817. Closed in the default model.
- isoleucine [cytosol] => isoleucine [extracellular]. MAR05092, encoded by (SLC7A8 and SLC3A2) or SLC7A2 or SLC7A5 or SLC36A1 or SLC7A1 or SLC43A1 or SLC7A7 or SLC7A3 or SLC43A2. PMID 12930836, 16288981, 911815, 10049700, 10574970, 11389679, 11557028, 11564694, 12824232, 14574404. MetaNetX MNXR100824. Closed in the default model.
- isoleucine [extracellular] + Na+ [extracellular] => isoleucine [cytosol] + Na+ [cytosol]. MAR05316, encoded by SLC6A15 or SLC6A19 or SLC6A14. PMID 12930836, 17322374. MetaNetX MNXR100823. Closed in the default model.
- isoleucine [cytosol] + serine [extracellular] => isoleucine [extracellular] + serine [cytosol]. MAR05511, encoded by SLC7A5. PMID 14770309, 14770310. MetaNetX MNXR105550. Closed in the default model.
- glycine [cytosol] + isoleucine [extracellular] => glycine [extracellular] + isoleucine [cytosol]. MAR05472, encoded by SLC7A5. PMID 14770309, 14770310. MetaNetX MNXR105515. Closed in the default model.
- glycine [extracellular] + leucine [cytosol] + Na+ [extracellular] => glycine [cytosol] + leucine [extracellular] + Na+ [cytosol]. MAR05595, encoded by SLC7A6 or SLC7A5. PMID 14770309, 14770310. MetaNetX MNXR105622. Closed in the default model.
- glycine [cytosol] + threonine [extracellular] => glycine [extracellular] + threonine [cytosol]. MAR05470, encoded by SLC7A5 or SLC7A10 or SLC3A2. PMID 14770309, 14770310. MetaNetX MNXR104841. Closed in the default model.
- glycine [extracellular] + Na+ [extracellular] + proline [cytosol] => glycine [cytosol] + Na+ [cytosol] + proline [extracellular]. MAR05596, encoded by SLC7A6 or SLC7A5. PMID 14770309, 14770310. MetaNetX MNXR105623. Closed in the default model.
- glycine [cytosol] + Na+ [extracellular] + serine [extracellular] => glycine [extracellular] + Na+ [cytosol] + serine [cytosol]. MAR05632, encoded by SLC7A6 or SLC7A5. PMID 14770309, 14770310. MetaNetX MNXR105649. Closed in the default model.
- glycine [extracellular] + Na+ [extracellular] + valine [cytosol] => glycine [cytosol] + Na+ [cytosol] + valine [extracellular]. MAR05598, encoded by SLC7A6 or SLC7A5. PMID 14770309, 14770310. MetaNetX MNXR105625. Closed in the default model.
- glycine [cytosol] + methionine [extracellular] + Na+ [extracellular] => glycine [extracellular] + methionine [cytosol] + Na+ [cytosol]. MAR05647, encoded by SLC7A6 or SLC7A5. PMID 14770309, 14770310. MetaNetX MNXR105659. Closed in the default model.
- glycine [extracellular] + Na+ [extracellular] + threonine [cytosol] => glycine [cytosol] + Na+ [cytosol] + threonine [extracellular]. MAR05599, encoded by SLC7A6 or SLC7A5. PMID 14770309, 14770310. MetaNetX MNXR105626. Closed in the default model.
- glycine [cytosol] + Na+ [extracellular] + tryptophan [extracellular] => glycine [extracellular] + Na+ [cytosol] + tryptophan [cytosol]. MAR05662, encoded by SLC7A6 or SLC7A5. PMID 14770309, 14770310. MetaNetX MNXR105674.
- glycine [extracellular] + homoserine [cytosol] + Na+ [extracellular] => glycine [cytosol] + homoserine [extracellular] + Na+ [cytosol]. MAR05600, encoded by SLC7A6 or SLC7A5. PMID 14770309, 14770310. MetaNetX MNXR105627. Closed in the default model.
- glycine [cytosol] + Na+ [extracellular] + phenylalanine [extracellular] => glycine [extracellular] + Na+ [cytosol] + phenylalanine [cytosol]. MAR05677, encoded by SLC7A6. PMID 14770309, 14770310. MetaNetX MNXR105689. Closed in the default model.
- glycine [extracellular] + isoleucine [cytosol] + Na+ [extracellular] => glycine [cytosol] + isoleucine [extracellular] + Na+ [cytosol]. MAR05601, encoded by SLC7A6 or SLC7A5. PMID 14770309, 14770310. MetaNetX MNXR105628. Closed in the default model.
- glycine [cytosol] + Na+ [extracellular] + tyrosine [extracellular] => glycine [extracellular] + Na+ [cytosol] + tyrosine [cytosol]. MAR05692, encoded by SLC7A6. PMID 14770309, 14770310. MetaNetX MNXR105704. Closed in the default model.
- glycine [extracellular] + lysine [cytosol] + Na+ [extracellular] => glycine [cytosol] + lysine [extracellular] + Na+ [cytosol]. MAR05827, encoded by SLC7A6. PMID 14770309, 14770310. MetaNetX MNXR105824. Closed in the default model.
- glycine [cytosol] + leucine [extracellular] + Na+ [extracellular] => glycine [extracellular] + leucine [cytosol] + Na+ [cytosol]. MAR05722, encoded by SLC7A6. PMID 14770309, 14770310. MetaNetX MNXR105729. Closed in the default model.
- glycine [extracellular] + Na+ [extracellular] + ornithine [cytosol] => glycine [cytosol] + Na+ [cytosol] + ornithine [extracellular]. MAR05829, encoded by SLC7A6. PMID 14770309, 14770310. MetaNetX MNXR105826. Closed in the default model.
- glycine [cytosol] + Na+ [extracellular] + proline [extracellular] => glycine [extracellular] + Na+ [cytosol] + proline [cytosol]. MAR05737, encoded by SLC7A6. PMID 14770309, 14770310. MetaNetX MNXR105744. Closed in the default model.
- glycine [extracellular] + histidine [cytosol] + Na+ [extracellular] => glycine [cytosol] + histidine [extracellular] + Na+ [cytosol]. MAR05830, encoded by SLC7A6. PMID 14770309, 14770310. MetaNetX MNXR105827. Closed in the default model.
- glycine [cytosol] + Na+ [extracellular] + valine [extracellular] => glycine [extracellular] + Na+ [cytosol] + valine [cytosol]. MAR05767, encoded by SLC7A6. PMID 14770309, 14770310. MetaNetX MNXR105769. Closed in the default model.
- glycine [extracellular] + H+ [extracellular] => glycine [cytosol] + H+ [cytosol]. MAR06371, encoded by SLC36A1 or SLC36A4 or SLC36A3 or SLC36A2. PMID 12748860. Rhea 28901, 28899; MetaNetX MNXR100368. Closed in the default model.
- glycine [cytosol] + Na+ [extracellular] + threonine [extracellular] => glycine [extracellular] + Na+ [cytosol] + threonine [cytosol]. MAR05782, encoded by SLC7A6. PMID 14770309, 14770310. MetaNetX MNXR105784. Closed in the default model.
- D-alanine [cytosol] + glycine [extracellular] <=> D-alanine [extracellular] + glycine [cytosol]. MAR07644, encoded by SLC7A10 and SLC3A2. MetaNetX MNXR95686.
- D-alanine [extracellular] + H+ [extracellular] => D-alanine [cytosol] + H+ [cytosol]. MAR07645, encoded by SLC36A1. Rhea 28905, 28903; MetaNetX MNXR97135. Closed in the default model.
- D-alanine [cytosol] + glutamine [extracellular] => D-alanine [extracellular] + glutamine [cytosol]. MAR07643, encoded by SLC7A10 and SLC3A2. MetaNetX MNXR95685. Closed in the default model.
- D-alanine [extracellular] => D-alanine [cytosol]. MAR09190, encoded by SLC7A10 and SLC3A2. Closed in the default model.
- D-alanine [cytosol] => D-alanine [peroxisome]. MAR07646, encoded by SLC36A1. MetaNetX MNXR95702. Closed in the default model.
- glutamine [cytosol] + Na+ [extracellular] + proline [extracellular] => glutamine [extracellular] + Na+ [cytosol] + proline [cytosol]. MAR05739, encoded by SLC7A6. PMID 14770309, 14770310. MetaNetX MNXR105746. Closed in the default model.
- glutamine [extracellular] + H+ [cytosol] + Na+ [extracellular] => glutamine [cytosol] + H+ [extracellular] + Na+ [cytosol]. MAR06380, encoded by SLC38A5 or SLC38A1 or SLC38A2 or SLC38A4 or SLC6A14. PMID 12845534. MetaNetX MNXR100261. Closed in the default model.
- glutamine [cytosol] + Na+ [extracellular] + valine [extracellular] => glutamine [extracellular] + Na+ [cytosol] + valine [cytosol]. MAR05769, encoded by SLC7A6. PMID 14770309, 14770310. MetaNetX MNXR105771. Closed in the default model.
- D-serine [cytosol] + glutamine [extracellular] => D-serine [extracellular] + glutamine [cytosol]. MAR08733, encoded by SLC7A10 and SLC3A2. MetaNetX MNXR104336. Closed in the default model.
- D-serine [extracellular] => D-serine [cytosol]. MAR09191, encoded by SLC7A10 and SLC3A2. Rhea 29457, 29455. Closed in the default model.
- D-serine [cytosol] + glycine [extracellular] => D-serine [extracellular] + glycine [cytosol]. MAR08734, encoded by SLC7A10 and SLC3A2. MetaNetX MNXR104337. Closed in the default model.
- glycine [cytosol] + homoserine [extracellular] + Na+ [extracellular] => glycine [extracellular] + homoserine [cytosol] + Na+ [cytosol]. MAR05797, encoded by SLC7A6. PMID 14770309, 14770310. MetaNetX MNXR105794. Closed in the default model.
- glycine [extracellular] + H+ [cytosol] + Na+ [extracellular] => glycine [cytosol] + H+ [extracellular] + Na+ [cytosol]. MAR09606, encoded by SLC38A5. Closed in the default model.
- glycine [cytosol] + isoleucine [extracellular] + Na+ [extracellular] => glycine [extracellular] + isoleucine [cytosol] + Na+ [cytosol]. MAR05812, encoded by SLC7A6. PMID 14770309, 14770310. MetaNetX MNXR105809. Closed in the default model.
- chloride [extracellular] + glycine [extracellular] + Na+ [extracellular] => chloride [cytosol] + glycine [cytosol] + Na+ [cytosol]. MAR09616, encoded by SLC6A5 or SLC6A9. Closed in the default model.
- glycine [cytosol] + lysine [extracellular] => glycine [extracellular] + lysine [cytosol]. MAR05907, encoded by SLC7A9 and SLC7A6 and SLC3A1. PMID 14770309, 14770310. MetaNetX MNXR105903. Closed in the default model.
- lysine [cytosol] + Na+ [extracellular] + serine [extracellular] => lysine [extracellular] + Na+ [cytosol] + serine [cytosol]. MAR05842, encoded by SLC7A6 or SLC3A1 or SLC7A7. PMID 14770309, 14770310. MetaNetX MNXR104345. Closed in the default model.
- alanine [cytosol] + lysine [extracellular] => alanine [extracellular] + lysine [cytosol]. MAR05908, encoded by SLC7A9 and SLC7A6 and SLC3A1. PMID 14770309, 14770310. MetaNetX MNXR105904. Closed in the default model.
- lysine [cytosol] + methionine [extracellular] + Na+ [extracellular] => lysine [extracellular] + methionine [cytosol] + Na+ [cytosol]. MAR05847, encoded by SLC7A6. PMID 14770309, 14770310. MetaNetX MNXR105843. Closed in the default model.
- glutamine [cytosol] + lysine [extracellular] => glutamine [extracellular] + lysine [cytosol]. MAR05909, encoded by SLC7A9 and SLC7A6 and SLC3A1. PMID 14770309, 14770310. MetaNetX MNXR105905. Closed in the default model.
- chloride [extracellular] + glutamine [extracellular] + 2 Na+ [extracellular] => chloride [cytosol] + glutamine [cytosol] + 2 Na+ [cytosol]. Transport of L-Glutamine by Atb0 Transporter, encoded by SLC6A14. PMID 18195088. MetaNetX MNXR100248. Closed in the default model.
- glutamine [cytosol] + Na+ [extracellular] + threonine [extracellular] => glutamine [extracellular] + Na+ [cytosol] + threonine [cytosol]. MAR05784, encoded by SLC7A6 or SLC1A5. PMID 14770309, 14770310. MetaNetX MNXR104839. Closed in the default model.
- chloride [extracellular] + glutamine [extracellular] + Na+ [extracellular] => chloride [cytosol] + glutamine [cytosol] + Na+ [cytosol]. Glutamine Transport by B0At3, encoded by CLTRN and SLC6A18. Closed in the default model.
- glutamine [cytosol] + homoserine [extracellular] + Na+ [extracellular] => glutamine [extracellular] + homoserine [cytosol] + Na+ [cytosol]. MAR05799, encoded by SLC7A6. PMID 14770309, 14770310. MetaNetX MNXR105796. Closed in the default model.
- homoserine [cytosol] + methionine [extracellular] => homoserine [extracellular] + methionine [cytosol]. MAR05521, encoded by SLC7A5. PMID 14770309, 14770310. MetaNetX MNXR105559. Closed in the default model.
- homoserine [extracellular] + Na+ [extracellular] + serine [cytosol] => homoserine [cytosol] + Na+ [cytosol] + serine [extracellular]. MAR05800, encoded by SLC7A6. PMID 14770309, 14770310. MetaNetX MNXR105797. Closed in the default model.
- homoserine [cytosol] + tryptophan [extracellular] => homoserine [extracellular] + tryptophan [cytosol]. MAR05531, encoded by SLC7A5 or ABCA1. PMID 14770309, 14770310. MetaNetX MNXR105569. Closed in the default model.
- homoserine [extracellular] + methionine [cytosol] + Na+ [extracellular] => homoserine [cytosol] + methionine [extracellular] + Na+ [cytosol]. MAR05801, encoded by SLC7A6. PMID 14770309, 14770310. MetaNetX MNXR105798. Closed in the default model.
- homoserine [cytosol] + phenylalanine [extracellular] => homoserine [extracellular] + phenylalanine [cytosol]. MAR05540, encoded by SLC7A5 or ABCA1. PMID 14770309, 14770310. MetaNetX MNXR105572. Closed in the default model.
- homoserine [extracellular] + Na+ [extracellular] + tryptophan [cytosol] => homoserine [cytosol] + Na+ [cytosol] + tryptophan [extracellular]. MAR05802, encoded by SLC7A6. PMID 14770309, 14770310. MetaNetX MNXR105799. Closed in the default model.
- homoserine [cytosol] + tyrosine [extracellular] => homoserine [extracellular] + tyrosine [cytosol]. MAR05548, encoded by SLC7A5. PMID 14770309, 14770310. MetaNetX MNXR105579. Closed in the default model.
- homoserine [extracellular] + Na+ [extracellular] + phenylalanine [cytosol] => homoserine [cytosol] + Na+ [cytosol] + phenylalanine [extracellular]. MAR05803, encoded by SLC7A6. PMID 14770309, 14770310. MetaNetX MNXR105800. Closed in the default model.
- homoserine [cytosol] + leucine [extracellular] => homoserine [extracellular] + leucine [cytosol]. MAR05561, encoded by SLC7A5. PMID 14770309, 14770310. MetaNetX MNXR105591. Closed in the default model.
- homoserine [extracellular] + Na+ [extracellular] + tyrosine [cytosol] => homoserine [cytosol] + Na+ [cytosol] + tyrosine [extracellular]. MAR05804, encoded by SLC7A6. PMID 14770309, 14770310. MetaNetX MNXR105801. Closed in the default model.
- homoserine [cytosol] + proline [extracellular] => homoserine [extracellular] + proline [cytosol]. MAR05566, encoded by SLC7A5. PMID 14770309, 14770310. MetaNetX MNXR105595. Closed in the default model.
- homoserine [extracellular] + leucine [cytosol] + Na+ [extracellular] => homoserine [cytosol] + leucine [extracellular] + Na+ [cytosol]. MAR05806, encoded by SLC7A6. PMID 14770309, 14770310. MetaNetX MNXR105803. Closed in the default model.
- homoserine [cytosol] + valine [extracellular] => homoserine [extracellular] + valine [cytosol]. MAR05573, encoded by SLC7A5. PMID 14770309, 14770310. MetaNetX MNXR105602. Closed in the default model.
- homoserine [extracellular] + Na+ [extracellular] + proline [cytosol] => homoserine [cytosol] + Na+ [cytosol] + proline [extracellular]. MAR05807, encoded by SLC7A6. PMID 14770309, 14770310. MetaNetX MNXR105804. Closed in the default model.
- homoserine [cytosol] + threonine [extracellular] => homoserine [extracellular] + threonine [cytosol]. MAR05575, encoded by SLC7A5. PMID 14770309, 14770310. MetaNetX MNXR105604. Closed in the default model.
- homoserine [extracellular] + Na+ [extracellular] + valine [cytosol] => homoserine [cytosol] + Na+ [cytosol] + valine [extracellular]. MAR05809, encoded by SLC7A6. PMID 14770309, 14770310. MetaNetX MNXR105806. Closed in the default model.
- homoserine [cytosol] + isoleucine [extracellular] => homoserine [extracellular] + isoleucine [cytosol]. MAR05577, encoded by SLC7A5. PMID 14770309, 14770310. MetaNetX MNXR105606. Closed in the default model.
- homoserine [extracellular] + Na+ [extracellular] + threonine [cytosol] => homoserine [cytosol] + Na+ [cytosol] + threonine [extracellular]. MAR05810, encoded by SLC7A6. PMID 14770309, 14770310. MetaNetX MNXR105807. Closed in the default model.
- homoserine [cytosol] + Na+ [extracellular] + serine [extracellular] => homoserine [extracellular] + Na+ [cytosol] + serine [cytosol]. MAR05645, encoded by SLC7A6 or SLC7A5. PMID 14770309, 14770310. MetaNetX MNXR105657. Closed in the default model.
- homoserine [extracellular] + isoleucine [cytosol] + Na+ [extracellular] => homoserine [cytosol] + isoleucine [extracellular] + Na+ [cytosol]. MAR05811, encoded by SLC7A6. PMID 14770309, 14770310. MetaNetX MNXR105808. Closed in the default model.
- homoserine [cytosol] + methionine [extracellular] + Na+ [extracellular] => homoserine [extracellular] + methionine [cytosol] + Na+ [cytosol]. MAR05660, encoded by SLC7A6 or SLC7A5. PMID 14770309, 14770310. MetaNetX MNXR105672. Closed in the default model.
- homoserine [extracellular] + lysine [cytosol] + Na+ [extracellular] => homoserine [cytosol] + lysine [extracellular] + Na+ [cytosol]. MAR05897, encoded by SLC7A6. PMID 14770309, 14770310. MetaNetX MNXR105893. Closed in the default model.
- homoserine [cytosol] + Na+ [extracellular] + tryptophan [extracellular] => homoserine [extracellular] + Na+ [cytosol] + tryptophan [cytosol]. MAR05675, encoded by SLC7A6 or SLC7A5. PMID 14770309, 14770310. MetaNetX MNXR105687. Closed in the default model.
- homoserine [extracellular] + Na+ [extracellular] + ornithine [cytosol] => homoserine [cytosol] + Na+ [cytosol] + ornithine [extracellular]. MAR05899, encoded by SLC7A6. PMID 14770309, 14770310. MetaNetX MNXR105895. Closed in the default model.
- homoserine [cytosol] + Na+ [extracellular] + phenylalanine [extracellular] => homoserine [extracellular] + Na+ [cytosol] + phenylalanine [cytosol]. MAR05690, encoded by SLC7A6. PMID 14770309, 14770310. MetaNetX MNXR105702. Closed in the default model.
- histidine [cytosol] + homoserine [extracellular] + Na+ [extracellular] => histidine [extracellular] + homoserine [cytosol] + Na+ [cytosol]. MAR05900, encoded by SLC7A6. PMID 14770309, 14770310. MetaNetX MNXR105896. Closed in the default model.
- alanine [cytosol] + histidine [extracellular] => alanine [extracellular] + histidine [cytosol]. MAR05956, encoded by SLC7A9 and SLC7A6 and SLC3A1. PMID 14770309, 14770310. MetaNetX MNXR105950. Closed in the default model.
- histidine [cytosol] + Na+ [extracellular] + serine [extracellular] => histidine [extracellular] + Na+ [cytosol] + serine [cytosol]. MAR05845, encoded by SLC7A6. PMID 14770309, 14770310. MetaNetX MNXR105841. Closed in the default model.
- glutamine [cytosol] + histidine [extracellular] => glutamine [extracellular] + histidine [cytosol]. MAR05957, encoded by SLC7A9 and SLC7A6 and SLC3A1. PMID 14770309, 14770310. MetaNetX MNXR105951. Closed in the default model.
- histidine [cytosol] + methionine [extracellular] + Na+ [extracellular] => histidine [extracellular] + methionine [cytosol] + Na+ [cytosol]. MAR05850, encoded by SLC7A6. PMID 14770309, 14770310. MetaNetX MNXR105846. Closed in the default model.
- histidine [extracellular] + serine [cytosol] => histidine [cytosol] + serine [extracellular]. MAR05958, encoded by SLC7A9 and SLC7A6 and SLC3A1. PMID 14770309, 14770310. MetaNetX MNXR105952. Closed in the default model.
- histidine [cytosol] + Na+ [extracellular] + tryptophan [extracellular] => histidine [extracellular] + Na+ [cytosol] + tryptophan [cytosol]. MAR05855, encoded by SLC7A6. PMID 14770309, 14770310. MetaNetX MNXR105851. Closed in the default model.
- histidine [extracellular] + methionine [cytosol] => histidine [cytosol] + methionine [extracellular]. MAR05959, encoded by SLC7A9 and SLC7A6 and SLC3A1. PMID 14770309, 14770310. MetaNetX MNXR105953. Closed in the default model.
- histidine [cytosol] + Na+ [extracellular] + phenylalanine [extracellular] => histidine [extracellular] + Na+ [cytosol] + phenylalanine [cytosol]. MAR05860, encoded by SLC7A6. PMID 14770309, 14770310. MetaNetX MNXR105856. Closed in the default model.
- histidine [extracellular] + tryptophan [cytosol] => histidine [cytosol] + tryptophan [extracellular]. MAR05960, encoded by SLC7A9 and SLC7A6 and SLC3A1. PMID 14770309, 14770310. MetaNetX MNXR105954. Closed in the default model.
- histidine [cytosol] + Na+ [extracellular] + tyrosine [extracellular] => histidine [extracellular] + Na+ [cytosol] + tyrosine [cytosol]. MAR05865, encoded by SLC7A6. PMID 14770309, 14770310. MetaNetX MNXR105861. Closed in the default model.
- histidine [extracellular] + phenylalanine [cytosol] => histidine [cytosol] + phenylalanine [extracellular]. MAR05961, encoded by SLC7A9 and SLC7A6 and SLC3A1. PMID 14770309, 14770310. MetaNetX MNXR105955. Closed in the default model.
- histidine [cytosol] + leucine [extracellular] + Na+ [extracellular] => histidine [extracellular] + leucine [cytosol] + Na+ [cytosol]. MAR05875, encoded by SLC7A6. PMID 14770309, 14770310. MetaNetX MNXR105871. Closed in the default model.
- histidine [extracellular] + tyrosine [cytosol] => histidine [cytosol] + tyrosine [extracellular]. MAR05962, encoded by SLC7A9 and SLC7A6 and SLC3A1. PMID 14770309, 14770310. MetaNetX MNXR105956. Closed in the default model.
- histidine [cytosol] + Na+ [extracellular] + proline [extracellular] => histidine [extracellular] + Na+ [cytosol] + proline [cytosol]. MAR05880, encoded by SLC7A6. PMID 14770309, 14770310. MetaNetX MNXR105876. Closed in the default model.
- cysteine [cytosol] + histidine [extracellular] => cysteine [extracellular] + histidine [cytosol]. MAR05963, encoded by SLC7A9 and SLC7A6 and SLC3A1. PMID 14770309, 14770310. MetaNetX MNXR105957. Closed in the default model.
- histidine [cytosol] + Na+ [extracellular] + valine [extracellular] => histidine [extracellular] + Na+ [cytosol] + valine [cytosol]. MAR05890, encoded by SLC7A6. PMID 14770309, 14770310. MetaNetX MNXR105886. Closed in the default model.
- histidine [extracellular] + leucine [cytosol] => histidine [cytosol] + leucine [extracellular]. MAR05964, encoded by SLC7A9 and SLC7A6 and SLC3A1. PMID 14770309, 14770310. MetaNetX MNXR105958. Closed in the default model.
- histidine [cytosol] + Na+ [extracellular] + threonine [extracellular] => histidine [extracellular] + Na+ [cytosol] + threonine [cytosol]. MAR05895, encoded by SLC7A6. PMID 14770309, 14770310. MetaNetX MNXR105891. Closed in the default model.
- histidine [extracellular] + proline [cytosol] => histidine [cytosol] + proline [extracellular]. MAR05965, encoded by SLC7A9 and SLC7A6 and SLC3A1. PMID 14770309, 14770310. MetaNetX MNXR105959. Closed in the default model.
- histidine [cytosol] + isoleucine [extracellular] + Na+ [extracellular] => histidine [extracellular] + isoleucine [cytosol] + Na+ [cytosol]. MAR05905, encoded by SLC7A6. PMID 14770309, 14770310. MetaNetX MNXR105901. Closed in the default model.
- asparagine [cytosol] + histidine [extracellular] => asparagine [extracellular] + histidine [cytosol]. MAR05966, encoded by SLC7A9 and SLC7A6 and SLC3A1. PMID 14770309, 14770310. MetaNetX MNXR105960. Closed in the default model.
- H+ [cytosol] + histidine [cytosol] + lysine [mitochondria] => H+ [mitochondria] + histidine [mitochondria] + lysine [cytosol]. MAR06303, encoded by SLC25A2. PMID 14598172. MetaNetX MNXR106277. Closed in the default model.
- histidine [mitochondria] + lysine [cytosol] + H+ [inner mitochondria] => H+ [mitochondria] + histidine [cytosol] + lysine [mitochondria]. MAR06304, encoded by SLC25A2. PMID 14598172. MetaNetX MNXR106285. Closed in the default model.
- H+ [cytosol] + histidine [cytosol] + ornithine [mitochondria] => H+ [mitochondria] + histidine [mitochondria] + ornithine [cytosol]. MAR06313, encoded by SLC25A15 or SLC25A2. PMID 14598172. MetaNetX MNXR106284. Closed in the default model.
- histidine [mitochondria] + ornithine [cytosol] + H+ [inner mitochondria] => H+ [mitochondria] + histidine [cytosol] + ornithine [mitochondria]. MAR06314, encoded by SLC25A15 or SLC25A2. PMID 14598172. MetaNetX MNXR106287. Closed in the default model.
- histidine [cytosol] + H+ [inner mitochondria] => H+ [mitochondria] + histidine [mitochondria]. MAR06325, encoded by SLC25A2. MetaNetX MNXR100645. Closed in the default model.
- histidine [mitochondria] + H+ [inner mitochondria] => H+ [mitochondria] + histidine [cytosol]. MAR06326, encoded by SLC25A2. PMID 14598172, 8132483. MetaNetX MNXR100647. Closed in the default model.
- H+ [cytosol] + ornithine [mitochondria] => H+ [mitochondria] + ornithine [cytosol]. MAR05105, encoded by SLC25A15 or SLC25A2. PMID 14598172, 8132483. Closed in the default model.
- Na+ [extracellular] + ornithine [cytosol] + serine [extracellular] => Na+ [cytosol] + ornithine [extracellular] + serine [cytosol]. MAR05844, encoded by SLC7A6. PMID 14770309, 14770310. MetaNetX MNXR105840. Closed in the default model.
- ornithine [extracellular] => ornithine [cytosol]. MAR05094, encoded by SLC7A2 or SLC38A4 or SLC7A1 or SLC7A3. PMID 14770310, 11004451, 15465786, 16082501, 17466261, 7718542, 10049700, 10072483, 10391915, 10574970, 11311135, 11389679, 11557028, 11564694, 11742812, 11827462, 12117417, 12824232, 14574404, 7690540, 9751058, 9759917, 12883891, 16288981, 1904693, 4424190, 6432599, 9868191. Closed in the default model.
- methionine [extracellular] + Na+ [extracellular] + ornithine [cytosol] => methionine [cytosol] + Na+ [cytosol] + ornithine [extracellular]. MAR05849, encoded by SLC7A6. PMID 14770309, 14770310. MetaNetX MNXR105845. Closed in the default model.
- methionine [cytosol] => methionine [extracellular]. MAR05073, encoded by (SLC7A8 and SLC3A2) or SLC7A2 or SLC7A5 or SLC36A1 or SLC7A1 or SLC43A1 or SLC7A7 or SLC7A3 or SLC43A2. PMID 12930836, 16288981, 911815, 10049700, 10574970, 11389679, 11557028, 11564694, 12824232, 14574404. MetaNetX MNXR101493. Closed in the default model.
- methionine [extracellular] + Na+ [extracellular] => methionine [cytosol] + Na+ [cytosol]. MAR05324, encoded by SLC6A15 or SLC38A1 or SLC38A2 or SLC38A4 or SLC6A19 or SLC22A5 or SLC6A14. PMID 12845534. MetaNetX MNXR101492. Closed in the default model.
- methionine [cytosol] + serine [extracellular] => methionine [extracellular] + serine [cytosol]. MAR05500, encoded by SLC7A5. PMID 14770309, 14770310. MetaNetX MNXR105539. Closed in the default model.
- leucine [cytosol] + methionine [extracellular] <=> leucine [extracellular] + methionine [cytosol]. MAR05516, encoded by SLC7A5 and SLC3A2. PMID 14770309, 14770310. MetaNetX MNXR101477.
- isoleucine [cytosol] + leucine [extracellular] => isoleucine [extracellular] + leucine [cytosol]. MAR05562, encoded by SLC7A5. PMID 14770309, 14770310. MetaNetX MNXR100817. Closed in the default model.
- isoleucine [cytosol] + phenylalanine [extracellular] <=> isoleucine [extracellular] + phenylalanine [cytosol]. MAR05541, encoded by SLC7A5 or ABCA1. PMID 14770309, 14770310. MetaNetX MNXR100819.
- alanine [cytosol] + isoleucine [extracellular] + Na+ [extracellular] => alanine [extracellular] + isoleucine [cytosol] + Na+ [cytosol]. MAR05813, encoded by SLC7A6. PMID 14770309, 14770310. MetaNetX MNXR105810. Closed in the default model.
- isoleucine [cytosol] + methionine [extracellular] => isoleucine [extracellular] + methionine [cytosol]. MAR05522, encoded by SLC7A5. PMID 14770309, 14770310. MetaNetX MNXR105560. Closed in the default model.
- glutamine [cytosol] + isoleucine [extracellular] + Na+ [extracellular] => glutamine [extracellular] + isoleucine [cytosol] + Na+ [cytosol]. MAR05814, encoded by SLC7A6. PMID 14770309, 14770310. MetaNetX MNXR105811. Closed in the default model.
- isoleucine [cytosol] + tryptophan [extracellular] => isoleucine [extracellular] + tryptophan [cytosol]. MAR05532, encoded by SLC7A5 or ABCA1. PMID 14770309, 14770310. MetaNetX MNXR105570. Closed in the default model.
- isoleucine [extracellular] + Na+ [extracellular] + serine [cytosol] => isoleucine [cytosol] + Na+ [cytosol] + serine [extracellular]. MAR05815, encoded by SLC7A6. PMID 14770309, 14770310. MetaNetX MNXR105812. Closed in the default model.
- isoleucine [cytosol] + tyrosine [extracellular] => isoleucine [extracellular] + tyrosine [cytosol]. MAR05549, encoded by SLC7A5. PMID 14770309, 14770310. MetaNetX MNXR105580. Closed in the default model.
- isoleucine [extracellular] + methionine [cytosol] + Na+ [extracellular] => isoleucine [cytosol] + methionine [extracellular] + Na+ [cytosol]. MAR05816, encoded by SLC7A6. PMID 14770309, 14770310. MetaNetX MNXR105813. Closed in the default model.
- isoleucine [cytosol] + proline [extracellular] => isoleucine [extracellular] + proline [cytosol]. MAR05567, encoded by SLC7A5. PMID 14770309, 14770310. MetaNetX MNXR105596. Closed in the default model.
- isoleucine [extracellular] + Na+ [extracellular] + tryptophan [cytosol] => isoleucine [cytosol] + Na+ [cytosol] + tryptophan [extracellular]. MAR05817, encoded by SLC7A6. PMID 14770309, 14770310. MetaNetX MNXR105814. Closed in the default model.
- isoleucine [cytosol] + valine [extracellular] => isoleucine [extracellular] + valine [cytosol]. MAR05574, encoded by SLC7A5. PMID 14770309, 14770310. MetaNetX MNXR105603. Closed in the default model.
- isoleucine [extracellular] + Na+ [extracellular] + phenylalanine [cytosol] => isoleucine [cytosol] + Na+ [cytosol] + phenylalanine [extracellular]. MAR05818, encoded by SLC7A6. PMID 14770309, 14770310. MetaNetX MNXR105815. Closed in the default model.
- isoleucine [cytosol] + threonine [extracellular] => isoleucine [extracellular] + threonine [cytosol]. MAR05576, encoded by SLC7A5. PMID 14770309, 14770310. MetaNetX MNXR105605. Closed in the default model.
- isoleucine [extracellular] + Na+ [extracellular] + tyrosine [cytosol] => isoleucine [cytosol] + Na+ [cytosol] + tyrosine [extracellular]. MAR05819, encoded by SLC7A6. PMID 14770309, 14770310. MetaNetX MNXR105816. Closed in the default model.
- isoleucine [cytosol] + Na+ [extracellular] + serine [extracellular] => isoleucine [extracellular] + Na+ [cytosol] + serine [cytosol]. MAR05646, encoded by SLC7A6 or SLC7A5. PMID 14770309, 14770310. MetaNetX MNXR105658. Closed in the default model.
- isoleucine [extracellular] + leucine [cytosol] + Na+ [extracellular] => isoleucine [cytosol] + leucine [extracellular] + Na+ [cytosol]. MAR05821, encoded by SLC7A6. PMID 14770309, 14770310. MetaNetX MNXR105818. Closed in the default model.
- isoleucine [cytosol] + methionine [extracellular] + Na+ [extracellular] => isoleucine [extracellular] + methionine [cytosol] + Na+ [cytosol]. MAR05661, encoded by SLC7A6 or SLC7A5. PMID 14770309, 14770310. MetaNetX MNXR105673. Closed in the default model.
- isoleucine [extracellular] + Na+ [extracellular] + proline [cytosol] => isoleucine [cytosol] + Na+ [cytosol] + proline [extracellular]. MAR05822, encoded by SLC7A6. PMID 14770309, 14770310. MetaNetX MNXR105819. Closed in the default model.
- isoleucine [cytosol] + Na+ [extracellular] + tryptophan [extracellular] => isoleucine [extracellular] + Na+ [cytosol] + tryptophan [cytosol]. MAR05676, encoded by SLC7A6 or SLC7A5. PMID 14770309, 14770310. MetaNetX MNXR105688. Closed in the default model.
- asparagine [cytosol] + isoleucine [extracellular] + Na+ [extracellular] => asparagine [extracellular] + isoleucine [cytosol] + Na+ [cytosol]. MAR05823, encoded by SLC7A6. PMID 14770309, 14770310. MetaNetX MNXR105820. Closed in the default model.
- isoleucine [cytosol] + Na+ [extracellular] + phenylalanine [extracellular] => isoleucine [extracellular] + Na+ [cytosol] + phenylalanine [cytosol]. MAR05691, encoded by SLC7A6. PMID 14770309, 14770310. MetaNetX MNXR105703. Closed in the default model.
- isoleucine [extracellular] + Na+ [extracellular] + valine [cytosol] => isoleucine [cytosol] + Na+ [cytosol] + valine [extracellular]. MAR05824, encoded by SLC7A6. PMID 14770309, 14770310. MetaNetX MNXR105821. Closed in the default model.
- isoleucine [cytosol] + Na+ [extracellular] + tyrosine [extracellular] => isoleucine [extracellular] + Na+ [cytosol] + tyrosine [cytosol]. MAR05706, encoded by SLC7A6. PMID 14770309, 14770310. MetaNetX MNXR105718. Closed in the default model.
- isoleucine [extracellular] + Na+ [extracellular] + threonine [cytosol] => isoleucine [cytosol] + Na+ [cytosol] + threonine [extracellular]. MAR05825, encoded by SLC7A6. PMID 14770309, 14770310. MetaNetX MNXR105822. Closed in the default model.
- isoleucine [cytosol] + leucine [extracellular] + Na+ [extracellular] => isoleucine [extracellular] + leucine [cytosol] + Na+ [cytosol]. MAR05736, encoded by SLC7A6. PMID 14770309, 14770310. MetaNetX MNXR105743. Closed in the default model.
- homoserine [cytosol] + isoleucine [extracellular] + Na+ [extracellular] => homoserine [extracellular] + isoleucine [cytosol] + Na+ [cytosol]. MAR05826, encoded by SLC7A6. PMID 14770309, 14770310. MetaNetX MNXR105823. Closed in the default model.
- homoserine [extracellular] + Na+ [extracellular] => homoserine [cytosol] + Na+ [cytosol]. MAR06379, encoded by SLC7A2 or SLC7A1 or SLC7A3. PMID 12845534, 10823827, 11452978, 15632147. MetaNetX MNXR100677. Closed in the default model.
- homoserine [cytosol] + Na+ [extracellular] + tyrosine [extracellular] => homoserine [extracellular] + Na+ [cytosol] + tyrosine [cytosol]. MAR05705, encoded by SLC7A6. PMID 14770309, 14770310. MetaNetX MNXR105717. Closed in the default model.

Subsystem: Transport reactions